Amino sugar and nucleotide sugar metabolism in Clostridioides difficile R20291
Subsystem of 645463.57 (emmamglass/PATHGENN), a genome-scale metabolic model of Clostridioides difficile R20291. It holds 17 reactions and 25 genes.
The model file names no subsystems; reactions are grouped by the subsystem or pathway that their identifiers have in BiGG, VMH, KEGG or MetaCyc, so a group may be only a fragment of its pathway.
The model names genes by KEGG entries, such as abra:BN85314460. These are probably homologs, not this organism's own genes.

1. chitobiose N-acetylglucosaminohydrolase (rxn15005_c), EC 3.2.1.52
   Chitobiose + H2O <-> 2 N-Acetyl-beta-D-glucosamine  (cytosol)
   Genes: abra:BN85314460

2. Protein-N(pai)-phosphohistidine:sugar N(pai)-phosphotransferase (rxn15535_c), EC 2.7.1.69
   N-Acetyl-beta-D-glucosamine + Protein N-pros-phosphohistidine <-> N-Acetyl-D-glucosamine 6-phosphate + Protein histidine  (cytosol)
   Genes: cdc:CD196_2881

3. N-Acetyl-D-glucosamine 6-phosphate 2-epimerase (rxn01506_c), EC 5.1.3.9
   N-Acetyl-D-glucosamine 6-phosphate <-> N-Acetylmannosamine 6-phosphate  (cytosol)
   Genes: len:LEP3755_23670 or noe:CLI64_15455 or cdf:CD630_22410

4. N-Acetyl-D-glucosamine-6-phosphate amidohydrolase (rxn01484_c), EC 3.5.1.25
   H2O + N-Acetyl-D-glucosamine 6-phosphate <-> Acetate + D-Glucosamine phosphate  (cytosol)
   Genes: tto:Thethe_02000 or cdc:CD196_0886 or ocn:CUC15_17055 or cdf:CD630_34530

5. Atp:D-Glucosamine 6-Phosphotransferase (rxn31936_c), EC 2.7.1.1, 2.7.1.8
   GLUM + ATP <-> ADP + H+ + D-Glucosamine phosphate  (cytosol)
   Genes: soh:D1869_12900 or palb:EJC50_28960

6. D-Glucosamine-6-Phosphate Aminohydrolase (Ketol Isomerizing) (rxn15061_c), EC 3.5.99.6
   H2O + D-Glucosamine phosphate <-> NH3 + 6-O-phosphonato-beta-D-fructofuranose  (cytosol)
   Genes: cdc:CD196_0887

7. Phosphoglucosamine Mutase (rxn32450_c), EC 5.4.2.10
   D-Glucosamine phosphate <-> D-Glucosamine1-phosphate  (cytosol)
   Genes: cdc:CD196_0131

8. Glucosamine-1-Phosphate N-Acetyltransferase (rxn30020_c), EC 2.3.1.157
   D-Glucosamine1-phosphate + Acetyl-CoA -> CoA + H+ + N-Acetyl-D-glucosamine1-phosphate  (cytosol)
   Genes: cdc:CD196_3306

9. Udp-N-Acetylglucosamine Diphosphorylase (rxn30068_c), EC 2.7.7.23
   N-Acetyl-D-glucosamine1-phosphate + UTP <-> PPi + UDP-N-acetylglucosamine  (cytosol)
   Genes: cdc:CD196_3306

10. UDP-N-acetyl-D-glucosamine 2-epimerase (rxn00297_c), EC 5.1.3.14
   UDP-N-acetylglucosamine <-> UDP-N-acetyl-D-mannosamine  (cytosol)
   Genes: cdc:CD196_0909

11. Udp-N-Acetylglucosamine Hydro-Lyase (Inverting; Udp-2-Acetamido-2,6-Dideoxy-Beta-L-Arabino-Hexos-4-Ulose-Forming) (rxn16543_c), EC 4.2.1.115
   UDP-N-acetylglucosamine -> UDP-2-acetamido-2,6-dideoxy-beta-L-arabino-4-hexulose + H2O  (cytosol)
   Genes: gah:GAH_01467

12. Phosphoenolpyruvate:Udp-N-Acetyl-D-Glucosamine 1-Carboxyvinyl-Transferase (rxn00461_c), EC 2.5.1.7
   UDP-N-acetylglucosamine + Phosphoenolpyruvate -> UDP-N-acetylglucosamine enolpyruvate + Phosphate  (cytosol)
   Genes: sox:TM7x_02965 or pdc:CDIF630_00239

13. UDP-N-acetylmuramate:NADP+ oxidoreductase (rxn02285_c), EC 1.1.1.158, 1.3.1.98
   NADP + UDP-MurNAc <-> NADPH + H+ + UDP-N-acetylglucosamine enolpyruvate  (cytosol)
   Genes: cdf:CD630_34020

14. UDP-N-acetylmuramate:NADP+ oxidoreductase (rxn02284_c), EC 1.1.1.158, 1.3.1.98
   UDP-MurNAc + NAD <-> NADH + H+ + UDP-N-acetylglucosamine enolpyruvate  (cytosol)
   Genes: cdf:CD630_34020

15. N-Acetylmuramate 6-Phosphate Hydro-Lyase (N-Acetyl-D-Glucosamine 6-Phosphate Forming) (rxn15745_c), EC 4.2.1.126
   2-acetamido-3-O-[(1R)-1-carboxylatoethyl]-2-deoxy-6-O-phosphonato-beta-D-glucopyranose + H2O <-> D-Lactate + N-Acetyl-D-glucosamine 6-phosphate  (cytosol)
   Genes: cdc:CD196_2834

16. Protein-N(pai)-phosphohistidine:sugar N(pai)-phosphotransferase (rxn15746_c), EC 2.7.1.69
   N-Acetylmuramate + Protein N-pros-phosphohistidine <-> 2-acetamido-3-O-[(1R)-1-carboxylatoethyl]-2-deoxy-6-O-phosphonato-beta-D-glucopyranose + Protein histidine  (cytosol)
   Genes: cdc:CD196_2894 or cdc:CD196_2815 or cdc:CD196_2845 or cdc:CD196_2357

17. N-Acetylneuraminate pyruvate-lyase (N-acetyl-D-mannosamine-forming) (rxn15267_c), EC 4.1.3.3
   5-acetamido-3,5-dideoxy-D-glycero-beta-D-galacto-non-2-ulopyranosonate <-> N-Acetyl-D-mannosamine + Pyruvate  (cytosol)
   Genes: cdf:CD630_22400